One subsystem of Mergem of iBsu1103v2 translated to bigg (mergem v1.1.0) (felipeg210303/Bacillus_GEMs_Paper), a genome-scale metabolic model of an organism or community that the file does not name: 8 reactions and 10 genes.
The model file names no subsystems; reactions are grouped by the subsystem or pathway that their identifiers have in BiGG, VMH, KEGG or MetaCyc, so a group may be only a fragment of its pathway.

1. D-galactarate hydro-lyase, EC 4.2.1.42
   D-Mucic acid => H2O_H2O + 5-Dehydro-4-deoxy-D-glucarate_C6H6O7  (cytosol)
   Genes: peg.252

2. 5-Dehydro-4-deoxy-D-glucarate hydro-lyase (decarboxylating), EC 4.2.1.41
   H+_H + 5-Dehydro-4-deoxy-D-glucarate_C6H6O7 => H2O_H2O + CO2_CO2 + 2,5-Dioxopentanoate_C5H5O4  (cytosol)
   Genes: peg.247

3. Salicin 6-phosphate glucohydrolase, EC 3.2.1.86
   H2O_H2O + Salicin-6P_C13H18O10P => D-glucose-6-phosphate_C6H12O9P + Saligenin_C7H8O2  (cytosol)
   Genes: peg.4017

4. a-galactosidase (stachyose), EC 3.2.1.22
   H2O_H2O + Stachyose_C24H42O21 <=> Galactose_C6H12O6 + Melitose_C18H32O16  (cytosol)
   Genes: peg.3033

5. myo-Inositol-hexakisphosphate 3-phosphohydrolase, EC 3.1.3.8
   H2O_H2O + Phytate_C6H12O24P6 => Phosphate_HO4P + H+_H + Inositol 1,2,4,5,6-pentakisphosphate  (cytosol)
   Genes: peg.1984

6. quercetinoxygen 2,3-oxidoreductase (decyclizing), EC 1.13.11.24
   O2_O2 + H+_H + Quercetin_C15H9O7 <=> CO_CHO + 2-Protocatechoylphloroglucinolcarboxylate_C14H9O8  (cytosol)
   Genes: peg.4004

7. 1,4-beta-D-Glucan glucohydrolase, EC 3.2.1.74
   H2O_H2O + CELB_C12H22O11 <=> 2 D-Glucose_C6H12O6  (cytosol)
   Genes: peg.3931 or peg.342 or peg.584

8. Sucrose glucosylmutase, EC 5.4.99.11
   Sucrose_C12H22O11 <=> Palatinose_C12H22O11  (cytosol)
   Genes: GROWMATCH

Subsystem: Carbohydrates and related molecules